# Cardiolipin Biosynthesis CL(10:0/20:0/a-21:0/23:0) (SMP0179010, PW180702)

Organism: Homo sapiens
Category: Metabolic

## Summary
Cardiolipin (CL) is an important component of the inner mitochondrial membrane where it constitutes about 20% of the total lipid composition. It is essential for the optimal function of numerous enzymes that are involved in mitochondrial energy metabolism (Wikipedia). Cardiolipin biosynthesis occurs mainly in the mitochondria, but there also exists an alternative synthesis route for CDP-diacylglycerol that takes place in the endoplasmic reticulum. This second route may supplement this pathway. All membrane-localized enzymes are coloured dark green in the image. First, dihydroxyacetone phosphate (or glycerone phosphate) from glycolysis is used by the cytosolic enzyme glycerol-3-phosphate dehydrogenase [NAD(+)] to synthesize sn-glycerol 3-phosphate. Second, the mitochondrial outer membrane enzyme glycerol-3-phosphate acyltransferase esterifies an acyl-group to the sn-1 position of sn-glycerol 3-phosphate to form 1-acyl-sn-glycerol 3-phosphate (lysophosphatidic acid or LPA). Third, the enzyme 1-acyl-sn-glycerol-3-phosphate acyltransferase converts LPA into phosphatidic acid (PA or 1,2-diacyl-sn-glycerol 3-phosphate) by esterifying an acyl-group to the sn-2 position of the glycerol backbone. PA is then transferred to the inner mitochondrial membrane to continue cardiolipin synthesis. Fourth, magnesium-dependent phosphatidate cytidylyltransferase catalyzes the conversion of PA into CDP-diacylglycerol. Fifth, CDP-diacylglycerol--glycerol-3-phosphate 3-phosphatidyltransferase synthesizes phosphatidylglycerophosphate (PGP). Sixth, phosphatidylglycerophosphatase and protein-tyrosine phosphatase dephosphorylates PGP to form phosphatidylglycerol (PG). Last, cardiolipin synthase catalyzes the synthesis of cardiolipin by transferring a phosphatidyl group from a second CDP-diacylglycerol to PG. It requires a divalent metal cation cofactor.

## References
PMID 16678169, PMID 21173190, PMID 22409430, PMID 16460752, PMID 24549054, PMID 7772607, PMID 14702039, PMID 17974005